One subsystem of AGORA2 Escherichia coli TW10119, a genome-scale metabolic model of Escherichia coli TW10119, version 2.01: 1130 reactions (part 1 of 6).

- 1,5-Diaminopentane [extracellular space] <-> 1,5-Diaminopentane [periplasm]. 1,5-Diaminopentane diffusion extracellular to periplasm, no gene assigned.
- 1,5-Diaminopentane [cytosol] + H+ [periplasm] + L-lysine [periplasm] <-> 1,5-Diaminopentane [periplasm] + H+ [cytosol] + L-lysine [cytosol]. Lysine/Cadaverine antiporter, periplasmatic, no gene assigned.
- H+ [periplasm] + L-lysine [periplasm] <-> H+ [cytosol] + L-lysine [cytosol]. L-lysine reversible transport via proton symport, periplasmatic, no gene assigned.
- H+ [periplasm] + L-lysine [cytosol] -> H+ [cytosol] + L-lysine [periplasm]. L-lysine transport out via proton antiport (cytoplasm to extracellular), periplasmatic, no gene assigned.
- L-lysine [extracellular space] <-> L-lysine [periplasm]. L-lysine diffusion extracellular to periplasm, no gene assigned.
- 1,5-Diaminopentane [cytosol] -> 1,5-Diaminopentane [periplasm]. 1,5-Diaminopentane (cadaverine) export, periplasmatic, no gene assigned.
- 1-hydroxy S-ibuprofen-glucuronide [extracellular space] <-> 1-hydroxy S-ibuprofen-glucuronide [periplasm]. 1-hydroxy S-ibuprofen-glucuronide diffusion extracellular to periplasm, no gene assigned.
- 1-hydroxy S-ibuprofen-glucuronide [periplasm] + H+ [periplasm] -> 1-hydroxy S-ibuprofen-glucuronide [cytosol] + H+ [cytosol]. Glucuronate transport in via proton symport (in),1-hydroxy S-ibuprofen-glucuronide, periplasmatic, no gene assigned.
- 1-hydroxy S-ibuprofen [cytosol] -> 1-hydroxy S-ibuprofen [periplasm]. beta-glucuronidase reaction product export,1-hydroxy S-ibuprofen, periplasmatic, no gene assigned.
- 1-hydroxy S-ibuprofen [extracellular space] <-> 1-hydroxy S-ibuprofen [periplasm]. 1-hydroxy S-ibuprofen diffusion extracellular to periplasm, no gene assigned.
- 1-OH-midazolam-glucuronide [extracellular space] <-> 1-OH-midazolam-glucuronide [periplasm]. 1-OH-midazolam-glucuronide diffusion extracellular to periplasm, no gene assigned.
- 1-OH-midazolam-glucuronide [periplasm] + H+ [periplasm] -> 1-OH-midazolam-glucuronide [cytosol] + H+ [cytosol]. Glucuronate transport in via proton symport 1-OH-midazolam-glucuronide, periplasmatic, no gene assigned.
- 1-OH-midazolam [cytosol] -> 1-OH-midazolam [periplasm]. beta-glucuronidase reaction product export 1-OH-midazolam, periplasmatic, no gene assigned.
- 1-OH-midazolam [extracellular space] <-> 1-OH-midazolam [periplasm]. 1-OH-midazolam diffusion extracellular to periplasm, no gene assigned.
- 2-Dehydro-3-deoxy-D-gluconate [extracellular space] <-> 2-Dehydro-3-deoxy-D-gluconate [periplasm]. 2-Dehydro-3-deoxy-D-gluconate diffusion extracellular to periplasm, no gene assigned.
- 2-Dehydro-3-deoxy-D-gluconate [periplasm] + H+ [periplasm] <-> 2-Dehydro-3-deoxy-D-gluconate [cytosol] + H+ [cytosol]. 2-dehydro-3-deoxy-D-gluconate transport via proton symport, reversible, periplasmatic, no gene assigned.
- 2-Demethylmenaquinone 8 [extracellular space] <-> 2-Demethylmenaquinone 8 [periplasm]. 2-Demethylmenaquinone 8 diffusion extracellular to periplasm, no gene assigned.
- 2-Demethylmenaquinone 8 [periplasm] + ATP [cytosol] + H2O [cytosol] -> 2-Demethylmenaquinone 8 [cytosol] + ADP [cytosol] + H+ [cytosol] + phosphate [cytosol]. 2-Demethylmenaquinone 8 uptake via ABC transporter, periplasmatic, no gene assigned.
- 2-hydroxy-atorvastatin-acyl-glucuronide [extracellular space] <-> 2-hydroxy-atorvastatin-acyl-glucuronide [periplasm]. 2-hydroxy-atorvastatin-acyl-glucuronide diffusion extracellular to periplasm, no gene assigned.
- 2-hydroxy-atorvastatin-acyl-glucuronide [periplasm] + H+ [periplasm] -> 2-hydroxy-atorvastatin-acyl-glucuronide [cytosol] + H+ [cytosol]. Glucuronate transport in via proton symport 2-hydroxy-atorvastatin-acyl-glucuronide, periplasmatic, no gene assigned.
- 2-hydroxy-atorvastatin-acid / ortho-hydroxy-atorvastatin acid [cytosol] -> 2-hydroxy-atorvastatin-acid / ortho-hydroxy-atorvastatin acid [periplasm]. beta-glucuronidase reaction product export 2-hydroxy-atorvastatin-acid / ortho-hydroxy-atorvastatin acid, periplasmatic, no gene assigned.
- 2-hydroxy-atorvastatin-acid / ortho-hydroxy-atorvastatin acid [extracellular space] <-> 2-hydroxy-atorvastatin-acid / ortho-hydroxy-atorvastatin acid [periplasm]. 2-hydroxy-atorvastatin-acid / ortho-hydroxy-atorvastatin acid diffusion extracellular to periplasm, no gene assigned.
- 2-hydroxy-atorvastatin-lactone-glucuronide [extracellular space] <-> 2-hydroxy-atorvastatin-lactone-glucuronide [periplasm]. 2-hydroxy-atorvastatin-lactone-glucuronide diffusion extracellular to periplasm, no gene assigned.
- 2-hydroxy-atorvastatin-lactone-glucuronide [periplasm] + H+ [periplasm] -> 2-hydroxy-atorvastatin-lactone-glucuronide [cytosol] + H+ [cytosol]. Glucuronate transport in via proton symport 2-hydroxy-atorvastatin-lactone-glucuronide, periplasmatic, no gene assigned.
- 2-hydroxy-atorvastatin-lactone / ortho-hydroxy-atorvastatin lactone [cytosol] -> 2-hydroxy-atorvastatin-lactone / ortho-hydroxy-atorvastatin lactone [periplasm]. beta-glucuronidase reaction product export 2-hydroxy-atorvastatin-lactone / ortho-hydroxy-atorvastatin lactone, periplasmatic, no gene assigned.
- 2-hydroxy-atorvastatin-lactone / ortho-hydroxy-atorvastatin lactone [extracellular space] <-> 2-hydroxy-atorvastatin-lactone / ortho-hydroxy-atorvastatin lactone [periplasm]. 2-hydroxy-atorvastatin-lactone / ortho-hydroxy-atorvastatin lactone diffusion extracellular to periplasm, no gene assigned.
- 2-hydroxy S-ibuprofen-glucuronide [extracellular space] <-> 2-hydroxy S-ibuprofen-glucuronide [periplasm]. 2-hydroxy S-ibuprofen-glucuronide diffusion extracellular to periplasm, no gene assigned.
- 2-hydroxy S-ibuprofen-glucuronide [periplasm] + H+ [periplasm] -> 2-hydroxy S-ibuprofen-glucuronide [cytosol] + H+ [cytosol]. Glucuronate transport in via proton symport (in),2-hydroxy S-ibuprofen-glucuronide, periplasmatic, no gene assigned.
- 2-hydroxy-S-ibuprofen [cytosol] -> 2-hydroxy-S-ibuprofen [periplasm]. beta-glucuronidase reaction product export,2-hydroxy-S-ibuprofen, periplasmatic, no gene assigned.
- 2-hydroxy-S-ibuprofen [extracellular space] <-> 2-hydroxy-S-ibuprofen [periplasm]. 2-hydroxy-S-ibuprofen diffusion extracellular to periplasm, no gene assigned.
- 2-Oxobutanoate [extracellular space] <-> 2-Oxobutanoate [periplasm]. 2-Oxobutanoate diffusion extracellular to periplasm, no gene assigned.
- 2-Oxobutanoate [periplasm] + H+ [periplasm] <-> 2-Oxobutanoate [cytosol] + H+ [cytosol]. 2-Oxobutanoate transport via proton symport, reversible, periplasmatic, no gene assigned.
- 2-Hydroxy Carbamazepine Glucuronide [extracellular space] <-> 2-Hydroxy Carbamazepine Glucuronide [periplasm]. 2-Hydroxy Carbamazepine Glucuronide diffusion extracellular to periplasm, no gene assigned.
- 2-Hydroxy Carbamazepine Glucuronide [periplasm] + H+ [periplasm] -> 2-Hydroxy Carbamazepine Glucuronide [cytosol] + H+ [cytosol]. Glucuronate transport in via proton symport 2-Hydroxy Carbamazepine Glucuronide, periplasmatic, no gene assigned.
- 2-Hydroxycarbamazepine [cytosol] -> 2-Hydroxycarbamazepine [periplasm]. beta-glucuronidase reaction product export 2-Hydroxycarbamazepine, periplasmatic, no gene assigned.
- 2-Hydroxycarbamazepine [extracellular space] <-> 2-Hydroxycarbamazepine [periplasm]. 2-Hydroxycarbamazepine diffusion extracellular to periplasm, no gene assigned.
- 2-Hydroxymetronidazole Glucuronide [extracellular space] <-> 2-Hydroxymetronidazole Glucuronide [periplasm]. 2-Hydroxymetronidazole Glucuronide diffusion extracellular to periplasm, no gene assigned.
- 2-Hydroxymetronidazole Glucuronide [periplasm] + H+ [periplasm] -> 2-Hydroxymetronidazole Glucuronide [cytosol] + H+ [cytosol]. Glucuronate transport in via proton symport 2-Hydroxymetronidazole Glucuronide, periplasmatic, no gene assigned.
- 2-Hydroxymetronidazole [cytosol] -> 2-Hydroxymetronidazole [periplasm]. beta-glucuronidase reaction product export 2-Hydroxymetronidazole, periplasmatic, no gene assigned.
- 2-Hydroxymetronidazole [extracellular space] <-> 2-Hydroxymetronidazole [periplasm]. 2-Hydroxymetronidazole diffusion extracellular to periplasm, no gene assigned.
- L-dopa [extracellular space] <-> L-dopa [periplasm]. L-dopa diffusion extracellular to periplasm, no gene assigned.
- L-dopa [periplasm] + Dopamine [cytosol] <-> L-dopa [cytosol] + Dopamine [periplasm]. L-Dopa/Dopamine antiport, periplasmatic, no gene assigned.
- Dopamine [extracellular space] <-> Dopamine [periplasm]. Dopamine diffusion extracellular to periplasm, no gene assigned.
- 3-hydroxy S-ibuprofen-glucuronide [extracellular space] <-> 3-hydroxy S-ibuprofen-glucuronide [periplasm]. 3-hydroxy S-ibuprofen-glucuronide diffusion extracellular to periplasm, no gene assigned.
- 3-hydroxy S-ibuprofen-glucuronide [periplasm] + H+ [periplasm] -> 3-hydroxy S-ibuprofen-glucuronide [cytosol] + H+ [cytosol]. Glucuronate transport in via proton symport (in),3-hydroxy S-ibuprofen-glucuronide, periplasmatic, no gene assigned.
- 3-hydroxy S-ibuprofen [cytosol] -> 3-hydroxy S-ibuprofen [periplasm]. beta-glucuronidase reaction product export,3-hydroxy S-ibuprofen, periplasmatic, no gene assigned.
- 3-hydroxy S-ibuprofen [extracellular space] <-> 3-hydroxy S-ibuprofen [periplasm]. 3-hydroxy S-ibuprofen diffusion extracellular to periplasm, no gene assigned.
- 3-methoxy-acetaminophen [cytosol] -> 3-methoxy-acetaminophen [periplasm]. beta-glucuronidase reaction product export 3-methoxy-acetaminophen, periplasmatic, no gene assigned.
- 3-methoxy-acetaminophen [extracellular space] <-> 3-methoxy-acetaminophen [periplasm]. 3-methoxy-acetaminophen diffusion extracellular to periplasm, no gene assigned.
- 3-Hydroxy Carbamazepine Glucuronide [extracellular space] <-> 3-Hydroxy Carbamazepine Glucuronide [periplasm]. 3-Hydroxy Carbamazepine Glucuronide diffusion extracellular to periplasm, no gene assigned.
- 3-Hydroxy Carbamazepine Glucuronide [periplasm] + H+ [periplasm] -> 3-Hydroxy Carbamazepine Glucuronide [cytosol] + H+ [cytosol]. Glucuronate transport in via proton symport 3-Hydroxy Carbamazepine Glucuronide, periplasmatic, no gene assigned.
- 3-Hydroxycarbamazepine [cytosol] -> 3-Hydroxycarbamazepine [periplasm]. beta-glucuronidase reaction product export 3-Hydroxycarbamazepine, periplasmatic, no gene assigned.
- 3-Hydroxycarbamazepine [extracellular space] <-> 3-Hydroxycarbamazepine [periplasm]. 3-Hydroxycarbamazepine diffusion extracellular to periplasm, no gene assigned.
- 3-Hydroxydesloratadine Glucuronide [extracellular space] <-> 3-Hydroxydesloratadine Glucuronide [periplasm]. 3-Hydroxydesloratadine Glucuronide diffusion extracellular to periplasm, no gene assigned.
- 3-Hydroxydesloratadine Glucuronide [periplasm] + H+ [periplasm] -> 3-Hydroxydesloratadine Glucuronide [cytosol] + H+ [cytosol]. Glucuronate transport in via proton symport 3-Hydroxydesloratadine Glucuronide, periplasmatic, no gene assigned.
- 3-Hydroxydesloratadine [cytosol] -> 3-Hydroxydesloratadine [periplasm]. beta-glucuronidase reaction product export 3-Hydroxydesloratadine, periplasmatic, no gene assigned.
- 3-Hydroxydesloratadine [extracellular space] <-> 3-Hydroxydesloratadine [periplasm]. 3-Hydroxydesloratadine diffusion extracellular to periplasm, no gene assigned.
- 3-Hydroxy N-Desethylamiodarone Glucuronide (3-Hydroxy_MDEA_Glc) (M15) [extracellular space] <-> 3-Hydroxy N-Desethylamiodarone Glucuronide (3-Hydroxy_MDEA_Glc) (M15) [periplasm]. 3-Hydroxy N-Desethylamiodarone Glucuronide (3-Hydroxy_MDEA_Glc) (M15) diffusion extracellular to periplasm, no gene assigned.
- 3-Hydroxy N-Desethylamiodarone Glucuronide (3-Hydroxy_MDEA_Glc) (M15) [periplasm] + H+ [periplasm] -> 3-Hydroxy N-Desethylamiodarone Glucuronide (3-Hydroxy_MDEA_Glc) (M15) [cytosol] + H+ [cytosol]. Glucuronate transport in via proton symport 3-Hydroxy N-Desethylamiodarone Glucuronide (3-Hydroxy_MDEA_Glc) (M15), periplasmatic, no gene assigned.
- 3-Hydroxy N-Desethylamiodarone (3-Hydroxy_MDEA) (M8) [cytosol] -> 3-Hydroxy N-Desethylamiodarone (3-Hydroxy_MDEA) (M8) [periplasm]. beta-glucuronidase reaction product export 3-Hydroxy N-Desethylamiodarone (3-Hydroxy_MDEA) (M8), periplasmatic, no gene assigned.
- 3-Hydroxy N-Desethylamiodarone (3-Hydroxy_MDEA) (M8) [extracellular space] <-> 3-Hydroxy N-Desethylamiodarone (3-Hydroxy_MDEA) (M8) [periplasm]. 3-Hydroxy N-Desethylamiodarone (3-Hydroxy_MDEA) (M8) diffusion extracellular to periplasm, no gene assigned.
- 3-Hydroxymorphinan O-Glucuronide [extracellular space] <-> 3-Hydroxymorphinan O-Glucuronide [periplasm]. 3-Hydroxymorphinan O-Glucuronide diffusion extracellular to periplasm, no gene assigned.
- 3-Hydroxymorphinan O-Glucuronide [periplasm] + H+ [periplasm] -> 3-Hydroxymorphinan O-Glucuronide [cytosol] + H+ [cytosol]. Glucuronate transport in via proton symport 3-Hydroxymorphinan O-Glucuronide, periplasmatic, no gene assigned.
- 3-Hydroxymorphinan [cytosol] -> 3-Hydroxymorphinan [periplasm]. beta-glucuronidase reaction product export 3-Hydroxymorphinan, periplasmatic, no gene assigned.
- 3-Hydroxymorphinan [extracellular space] <-> 3-Hydroxymorphinan [periplasm]. 3-Hydroxymorphinan diffusion extracellular to periplasm, no gene assigned.
- 4-Aminobutanoate [extracellular space] <-> 4-Aminobutanoate [periplasm]. 4-Aminobutanoate diffusion extracellular to periplasm, no gene assigned.
- 4-Aminobutanoate [periplasm] + H+ [periplasm] -> 4-Aminobutanoate [cytosol] + H+ [cytosol]. 4-aminobutyrate reversible transport in via proton symport, irreversible, periplasmatic, no gene assigned.
- 4-Aminobutanoate [cytosol] + L-glutamate [periplasm] <-> 4-Aminobutanoate [periplasm] + L-glutamate [cytosol]. 4-aminobutyrate/glutamate antiport, periplasmatic, no gene assigned.
- 4-Aminobenzoate [extracellular space] <-> 4-Aminobenzoate [periplasm]. 4-Aminobenzoate diffusion extracellular to periplasm, no gene assigned.
- 4-Aminobenzoate [periplasm] + H+ [periplasm] -> 4-Aminobenzoate [cytosol] + H+ [cytosol]. 4-aminobenzoic acid transport via proton symport, periplasmatic, no gene assigned.
- 4-Dehydroxytempol 1-O-Glucuronide [extracellular space] <-> 4-Dehydroxytempol 1-O-Glucuronide [periplasm]. 4-Dehydroxytempol 1-O-Glucuronide diffusion extracellular to periplasm, no gene assigned.
- 4-Dehydroxytempol 1-O-Glucuronide [periplasm] + H+ [periplasm] -> 4-Dehydroxytempol 1-O-Glucuronide [cytosol] + H+ [cytosol]. Glucuronate transport in via proton symport 4-Dehydroxytempol 1-O-Glucuronide, periplasmatic, no gene assigned.
- 4-Dehydroxytempol [cytosol] -> 4-Dehydroxytempol [periplasm]. beta-glucuronidase reaction product export 4-Dehydroxytempol, periplasmatic, no gene assigned.
- 4-Dehydroxytempol [extracellular space] <-> 4-Dehydroxytempol [periplasm]. 4-Dehydroxytempol diffusion extracellular to periplasm, no gene assigned.
- 4-OH-midazolam-glucuronide [extracellular space] <-> 4-OH-midazolam-glucuronide [periplasm]. 4-OH-midazolam-glucuronide diffusion extracellular to periplasm, no gene assigned.
- 4-OH-midazolam-glucuronide [periplasm] + H+ [periplasm] -> 4-OH-midazolam-glucuronide [cytosol] + H+ [cytosol]. Glucuronate transport in via proton symport 4-OH-midazolam-glucuronide, periplasmatic, no gene assigned.
- 4-OH-midazolam [cytosol] -> 4-OH-midazolam [periplasm]. beta-glucuronidase reaction product export 4-OH-midazolam, periplasmatic, no gene assigned.
- 4-OH-midazolam [extracellular space] <-> 4-OH-midazolam [periplasm]. 4-OH-midazolam diffusion extracellular to periplasm, no gene assigned.
- 4-Hydroxydiclofenac Glucuronide [extracellular space] <-> 4-Hydroxydiclofenac Glucuronide [periplasm]. 4-Hydroxydiclofenac Glucuronide diffusion extracellular to periplasm, no gene assigned.
- 4-Hydroxydiclofenac Glucuronide [periplasm] + H+ [periplasm] -> 4-Hydroxydiclofenac Glucuronide [cytosol] + H+ [cytosol]. Glucuronate transport in via proton symport 4-Hydroxydiclofenac Glucuronide, periplasmatic, no gene assigned.
- 4-Hydroxydiclofenac [cytosol] -> 4-Hydroxydiclofenac [periplasm]. beta-glucuronidase reaction product export 4-Hydroxydiclofenac, periplasmatic, no gene assigned.
- 4-Hydroxydiclofenac [extracellular space] <-> 4-Hydroxydiclofenac [periplasm]. 4-Hydroxydiclofenac diffusion extracellular to periplasm, no gene assigned.
- 4-Hydroxybenzyl Ketoprofen Glucuronide [extracellular space] <-> 4-Hydroxybenzyl Ketoprofen Glucuronide [periplasm]. 4-Hydroxybenzyl Ketoprofen Glucuronide diffusion extracellular to periplasm, no gene assigned.
- 4-Hydroxybenzyl Ketoprofen Glucuronide [periplasm] + H+ [periplasm] -> 4-Hydroxybenzyl Ketoprofen Glucuronide [cytosol] + H+ [cytosol]. Glucuronate transport in via proton symport 4-Hydroxybenzyl Ketoprofen Glucuronide, periplasmatic, no gene assigned.
- 4-Hydroxybenzyl Ketoprofen [cytosol] -> 4-Hydroxybenzyl Ketoprofen [periplasm]. beta-glucuronidase reaction product export 4-Hydroxybenzyl Ketoprofen, periplasmatic, no gene assigned.
- 4-Hydroxybenzyl Ketoprofen [extracellular space] <-> 4-Hydroxybenzyl Ketoprofen [periplasm]. 4-Hydroxybenzyl Ketoprofen diffusion extracellular to periplasm, no gene assigned.
- 4-Hydroxy Levamisole Glucuronide [extracellular space] <-> 4-Hydroxy Levamisole Glucuronide [periplasm]. 4-Hydroxy Levamisole Glucuronide diffusion extracellular to periplasm, no gene assigned.
- 4-Hydroxy Levamisole Glucuronide [periplasm] + H+ [periplasm] -> 4-Hydroxy Levamisole Glucuronide [cytosol] + H+ [cytosol]. Glucuronate transport in via proton symport 4-Hydroxy Levamisole Glucuronide, periplasmatic, no gene assigned.
- 4-Hydroxy Levamisole (M1) [cytosol] -> 4-Hydroxy Levamisole (M1) [periplasm]. beta-glucuronidase reaction product export 4-Hydroxy Levamisole (M1), periplasmatic, no gene assigned.
- 4-Hydroxy Levamisole (M1) [extracellular space] <-> 4-Hydroxy Levamisole (M1) [periplasm]. 4-Hydroxy Levamisole (M1) diffusion extracellular to periplasm, no gene assigned.
- 4-Hydroxymethamphetamine Glucuronide [extracellular space] <-> 4-Hydroxymethamphetamine Glucuronide [periplasm]. 4-Hydroxymethamphetamine Glucuronide diffusion extracellular to periplasm, no gene assigned.
- 4-Hydroxymethamphetamine Glucuronide [periplasm] + H+ [periplasm] -> 4-Hydroxymethamphetamine Glucuronide [cytosol] + H+ [cytosol]. Glucuronate transport in via proton symport 4-Hydroxymethamphetamine Glucuronide, periplasmatic, no gene assigned.
- 4-Hydroxymethamphetamine [cytosol] -> 4-Hydroxymethamphetamine [periplasm]. beta-glucuronidase reaction product export 4-Hydroxymethamphetamine, periplasmatic, no gene assigned.
- 4-Hydroxymethamphetamine [extracellular space] <-> 4-Hydroxymethamphetamine [periplasm]. 4-Hydroxymethamphetamine diffusion extracellular to periplasm, no gene assigned.
- 4-Hydroxypropranolol Glucuronide [extracellular space] <-> 4-Hydroxypropranolol Glucuronide [periplasm]. 4-Hydroxypropranolol Glucuronide diffusion extracellular to periplasm, no gene assigned.
- 4-Hydroxypropranolol Glucuronide [periplasm] + H+ [periplasm] -> 4-Hydroxypropranolol Glucuronide [cytosol] + H+ [cytosol]. Glucuronate transport in via proton symport 4-Hydroxypropranolol Glucuronide, periplasmatic, no gene assigned.
- 4-Hydroxypropanolol [cytosol] -> 4-Hydroxypropanolol [periplasm]. beta-glucuronidase reaction product export 4-Hydroxypropanolol, periplasmatic, no gene assigned.
- 4-Hydroxypropanolol [extracellular space] <-> 4-Hydroxypropanolol [periplasm]. 4-Hydroxypropanolol diffusion extracellular to periplasm, no gene assigned.
- 4-Hydroxy Triazolam Glucuronide [extracellular space] <-> 4-Hydroxy Triazolam Glucuronide [periplasm]. 4-Hydroxy Triazolam Glucuronide diffusion extracellular to periplasm, no gene assigned.
- 4-Hydroxy Triazolam Glucuronide [periplasm] + H+ [periplasm] -> 4-Hydroxy Triazolam Glucuronide [cytosol] + H+ [cytosol]. Glucuronate transport in via proton symport 4-Hydroxy Triazolam Glucuronide, periplasmatic, no gene assigned.
- 4-Hydroxytriazolam [cytosol] -> 4-Hydroxytriazolam [periplasm]. beta-glucuronidase reaction product export 4-Hydroxytriazolam, periplasmatic, no gene assigned.
- 4-Hydroxytriazolam [extracellular space] <-> 4-Hydroxytriazolam [periplasm]. 4-Hydroxytriazolam diffusion extracellular to periplasm, no gene assigned.
- 4-Hydroxyvoriconazole Glucuronide [extracellular space] <-> 4-Hydroxyvoriconazole Glucuronide [periplasm]. 4-Hydroxyvoriconazole Glucuronide diffusion extracellular to periplasm, no gene assigned.
- 4-Hydroxyvoriconazole Glucuronide [periplasm] + H+ [periplasm] -> 4-Hydroxyvoriconazole Glucuronide [cytosol] + H+ [cytosol]. Glucuronate transport in via proton symport 4-Hydroxyvoriconazole Glucuronide, periplasmatic, no gene assigned.
- 4-Hydroxyvoriconazole [cytosol] -> 4-Hydroxyvoriconazole [periplasm]. beta-glucuronidase reaction product export 4-Hydroxyvoriconazole, periplasmatic, no gene assigned.
- 4-Hydroxyvoriconazole [extracellular space] <-> 4-Hydroxyvoriconazole [periplasm]. 4-Hydroxyvoriconazole diffusion extracellular to periplasm, no gene assigned.
- 5-Aminosalicylic Acid (Mesalamine) [extracellular space] <-> 5-Aminosalicylic Acid (Mesalamine) [periplasm]. 5-aminosalicylic acid (Mesalamine) diffusion extracellular to periplasm, no gene assigned.
- 5-Aminosalicylic Acid (Mesalamine) [periplasm] <-> 5-Aminosalicylic Acid (Mesalamine) [cytosol]. 5-aminosalicylic acid permease, periplasmatic, no gene assigned.
- 5-Fluorouracil [extracellular space] <-> 5-Fluorouracil [periplasm]. 5-Fluorouracil diffusion extracellular to periplasm, no gene assigned.
- 5-Fluorouracil [periplasm] <-> 5-Fluorouracil [cytosol]. 5-Fluorouracil transport via Faciliated Diffusion, periplasmatic, no gene assigned.
- 5-Methyltetrahydrofolate [extracellular space] <-> 5-Methyltetrahydrofolate [periplasm]. 5-Methyltetrahydrofolate diffusion extracellular to periplasm, no gene assigned.
- 5-hydroxy-fluvastatin-glucuronide [extracellular space] <-> 5-hydroxy-fluvastatin-glucuronide [periplasm]. 5-hydroxy-fluvastatin-glucuronide diffusion extracellular to periplasm, no gene assigned.
- 5-hydroxy-fluvastatin-glucuronide [periplasm] + H+ [periplasm] -> 5-hydroxy-fluvastatin-glucuronide [cytosol] + H+ [cytosol]. Glucuronate transport in via proton symport 5-hydroxy-fluvastatin-glucuronide, periplasmatic, no gene assigned.
- 5-hydroxy-fluvastatin [cytosol] -> 5-hydroxy-fluvastatin [periplasm]. beta-glucuronidase reaction product export 5-hydroxy-fluvastatin, periplasmatic, no gene assigned.
- 5-hydroxy-fluvastatin [extracellular space] <-> 5-hydroxy-fluvastatin [periplasm]. 5-hydroxy-fluvastatin diffusion extracellular to periplasm, no gene assigned.
- 5-Hydroxy-Sulfapyridine-O-Glucuronide [extracellular space] <-> 5-Hydroxy-Sulfapyridine-O-Glucuronide [periplasm]. 5-Hydroxy-Sulfapyridine-O-Glucuronide diffusion extracellular to periplasm, no gene assigned.
- 5-Hydroxy-Sulfapyridine-O-Glucuronide [periplasm] + H+ [periplasm] -> 5-Hydroxy-Sulfapyridine-O-Glucuronide [cytosol] + H+ [cytosol]. Glucuronate transport in via proton symport 5-Hydroxy-Sulfapyridine-O-Glucuronide, periplasmatic, no gene assigned.
- 5-Hydroxy-Sulfapyridine [cytosol] -> 5-Hydroxy-Sulfapyridine [periplasm]. beta-glucuronidase reaction product export 5-Hydroxy-Sulfapyridine, periplasmatic, no gene assigned.
- 5-Hydroxy-Sulfapyridine [extracellular space] <-> 5-Hydroxy-Sulfapyridine [periplasm]. 5-Hydroxy-Sulfapyridine diffusion extracellular to periplasm, no gene assigned.
- 6-beta-OH-gliclazide-glucuronide [extracellular space] <-> 6-beta-OH-gliclazide-glucuronide [periplasm]. 6-beta-OH-gliclazide-glucuronide diffusion extracellular to periplasm, no gene assigned.
- 6-beta-OH-gliclazide-glucuronide [periplasm] + H+ [periplasm] -> 6-beta-OH-gliclazide-glucuronide [cytosol] + H+ [cytosol]. Glucuronate transport in via proton symport 6-beta-OH-gliclazide-glucuronide, periplasmatic, no gene assigned.
- 6-beta-OH-gliclazide [cytosol] -> 6-beta-OH-gliclazide [periplasm]. beta-glucuronidase reaction product export 6-beta-OH-gliclazide, periplasmatic, no gene assigned.
- 6-beta-OH-gliclazide [extracellular space] <-> 6-beta-OH-gliclazide [periplasm]. 6-beta-OH-gliclazide diffusion extracellular to periplasm, no gene assigned.
- 6-hydroxy-fluvastatin-glucuronide [extracellular space] <-> 6-hydroxy-fluvastatin-glucuronide [periplasm]. 6-hydroxy-fluvastatin-glucuronide diffusion extracellular to periplasm, no gene assigned.
- 6-hydroxy-fluvastatin-glucuronide [periplasm] + H+ [periplasm] -> 6-hydroxy-fluvastatin-glucuronide [cytosol] + H+ [cytosol]. Glucuronate transport in via proton symport 6-hydroxy-fluvastatin-glucuronide, periplasmatic, no gene assigned.
- 6-hydroxy-fluvastatin [cytosol] -> 6-hydroxy-fluvastatin [periplasm]. beta-glucuronidase reaction product export 6-hydroxy-fluvastatin, periplasmatic, no gene assigned.
- 6-hydroxy-fluvastatin [extracellular space] <-> 6-hydroxy-fluvastatin [periplasm]. 6-hydroxy-fluvastatin diffusion extracellular to periplasm, no gene assigned.
- 7-Aminoclonazepam [extracellular space] <-> 7-Aminoclonazepam [periplasm]. 7-Aminoclonazepam diffusion extracellular to periplasm, no gene assigned.
- 7-beta-OH-gliclazide-glucuronide [extracellular space] <-> 7-beta-OH-gliclazide-glucuronide [periplasm]. 7-beta-OH-gliclazide-glucuronide diffusion extracellular to periplasm, no gene assigned.
- 7-beta-OH-gliclazide-glucuronide [periplasm] + H+ [periplasm] -> 7-beta-OH-gliclazide-glucuronide [cytosol] + H+ [cytosol]. Glucuronate transport in via proton symport (in),7-beta-OH-gliclazide-glucuronide, periplasmatic, no gene assigned.
- 7-beta-OH-gliclazide [cytosol] -> 7-beta-OH-gliclazide [periplasm]. beta-glucuronidase reaction product export,7-beta-OH-gliclazide, periplasmatic, no gene assigned.
- 7-beta-OH-gliclazide [extracellular space] <-> 7-beta-OH-gliclazide [periplasm]. 7-beta-OH-gliclazide diffusion extracellular to periplasm, no gene assigned.
- 7-Dehydrochenodeoxycholate [extracellular space] <-> 7-Dehydrochenodeoxycholate [periplasm]. 7-Dehydrochenodeoxycholate diffusion extracellular to periplasm, no gene assigned.
- 3alpha,12alpha-Dihydroxy-7-oxo-5beta-cholanate [extracellular space] <-> 3alpha,12alpha-Dihydroxy-7-oxo-5beta-cholanate [periplasm]. 3alpha,12alpha-Dihydroxy-7-oxo-5beta-cholanate diffusion extracellular to periplasm, no gene assigned.
- 3alpha,12alpha-Dihydroxy-7-oxo-5beta-cholanate [periplasm] + H+ [periplasm] <-> 3alpha,12alpha-Dihydroxy-7-oxo-5beta-cholanate [cytosol] + H+ [cytosol]. Bile acid transport, 7-Dehydrocholate, periplasmatic, no gene assigned.
- 7-hydroxy-Efavirenz Glucuronide [extracellular space] <-> 7-hydroxy-Efavirenz Glucuronide [periplasm]. 7-hydroxy-Efavirenz Glucuronide diffusion extracellular to periplasm, no gene assigned.
- 7-hydroxy-Efavirenz Glucuronide [periplasm] + H+ [periplasm] -> 7-hydroxy-Efavirenz Glucuronide [cytosol] + H+ [cytosol]. Glucuronate transport in via proton symport 7-hydroxy-Efavirenz Glucuronide, periplasmatic, no gene assigned.
- 7-hydroxy-Efavirenz [cytosol] -> 7-hydroxy-Efavirenz [periplasm]. beta-glucuronidase reaction product export 7-hydroxy-Efavirenz, periplasmatic, no gene assigned.
- 7-hydroxy-Efavirenz [extracellular space] <-> 7-hydroxy-Efavirenz [periplasm]. 7-hydroxy-Efavirenz diffusion extracellular to periplasm, no gene assigned.
- 8,14-Dihydroxyefavirenz Glucuronide [extracellular space] <-> 8,14-Dihydroxyefavirenz Glucuronide [periplasm]. 8,14-Dihydroxyefavirenz Glucuronide diffusion extracellular to periplasm, no gene assigned.
- 8,14-Dihydroxyefavirenz Glucuronide [periplasm] + H+ [periplasm] -> 8,14-Dihydroxyefavirenz Glucuronide [cytosol] + H+ [cytosol]. Glucuronate transport in via proton symport 8 14-Dihydroxyefavirenz Glucuronide, periplasmatic, no gene assigned.
- 8,14-Dihydroxyefavirenz [cytosol] -> 8,14-Dihydroxyefavirenz [periplasm]. beta-glucuronidase reaction product export 8 14-Dihydroxyefavirenz, periplasmatic, no gene assigned.
- 8,14-Dihydroxyefavirenz [extracellular space] <-> 8,14-Dihydroxyefavirenz [periplasm]. 8,14-Dihydroxyefavirenz diffusion extracellular to periplasm, no gene assigned.
- 8-hydroxy-Efavirenz Glucuronide [extracellular space] <-> 8-hydroxy-Efavirenz Glucuronide [periplasm]. 8-hydroxy-Efavirenz Glucuronide diffusion extracellular to periplasm, no gene assigned.
- 8-hydroxy-Efavirenz Glucuronide [periplasm] + H+ [periplasm] -> 8-hydroxy-Efavirenz Glucuronide [cytosol] + H+ [cytosol]. Glucuronate transport in via proton symport 8-hydroxy-Efavirenz Glucuronide, periplasmatic, no gene assigned.
- 8-hydroxy-Efavirenz [cytosol] -> 8-hydroxy-Efavirenz [periplasm]. beta-glucuronidase reaction product export 8-hydroxy-Efavirenz, periplasmatic, no gene assigned.
- 8-hydroxy-Efavirenz [extracellular space] <-> 8-hydroxy-Efavirenz [periplasm]. 8-hydroxy-Efavirenz diffusion extracellular to periplasm, no gene assigned.
- N-Acetyl-5-Aminosalicylic Acid [cytosol] <-> N-Acetyl-5-Aminosalicylic Acid [periplasm]. N-Acetyl-5-Aminosalicylic Acid permease, periplasmatic, no gene assigned.
- N-Acetyl-5-Aminosalicylic Acid [extracellular space] <-> N-Acetyl-5-Aminosalicylic Acid [periplasm]. N-Acetyl-5-Aminosalicylic Acid diffusion extracellular to periplasm, no gene assigned.
- Acetaldehyde [extracellular space] <-> Acetaldehyde [periplasm]. acetaldehyde diffusion extracellular to periplasm, no gene assigned.
- Acetaldehyde [periplasm] <-> Acetaldehyde [cytosol]. Acetaldehyde Reversible Transport, periplasmatic, no gene assigned.
- N-acetyl-D-glucosamine [extracellular space] <-> N-acetyl-D-glucosamine [periplasm]. N-acetyl-D-glucosamine diffusion extracellular to periplasm, no gene assigned.
- N-acetyl-D-glucosamine [periplasm] + Phosphoenolpyruvate [cytosol] -> N-acetyl-D-glucosamine 6-phosphate(2-) [cytosol] + Pyruvate [cytosol]. N-Acetyl-D-glucosamine transport via PEP:Pyr PTS, periplasmatic, no gene assigned.
- N-Acetylisoniazid [cytosol] <-> N-Acetylisoniazid [periplasm]. N-Acetylisoniazid permease, periplasmatic, no gene assigned.
- N-Acetylisoniazid [extracellular space] <-> N-Acetylisoniazid [periplasm]. N-Acetylisoniazid diffusion extracellular to periplasm, no gene assigned.
- Acetaminophen glucuronide [extracellular space] <-> Acetaminophen glucuronide [periplasm]. Acetaminophen glucuronide diffusion extracellular to periplasm, no gene assigned.
- Acetaminophen glucuronide [periplasm] + H+ [periplasm] -> Acetaminophen glucuronide [cytosol] + H+ [cytosol]. Glucuronate transport in via proton symport Acetaminophen glucuronide, periplasmatic, no gene assigned.
- Acetaminophen Glucuronide [extracellular space] <-> Acetaminophen Glucuronide [periplasm]. Acetaminophen Glucuronide diffusion extracellular to periplasm, no gene assigned.
- Acetaminophen Glucuronide [periplasm] + H+ [periplasm] -> Acetaminophen Glucuronide [cytosol] + H+ [cytosol]. Glucuronate transport in via proton symport Acetaminophen Glucuronide, periplasmatic, no gene assigned.
- acetaminophen/ paracetamol [cytosol] -> acetaminophen/ paracetamol [periplasm]. beta-glucuronidase reaction product export Acetaminophen, periplasmatic, no gene assigned.
- acetaminophen/ paracetamol [extracellular space] <-> acetaminophen/ paracetamol [periplasm]. acetaminophen/ paracetamol diffusion extracellular to periplasm, no gene assigned.
- Acetyl 4-Aminobenzoylglycine Glucuronide [extracellular space] <-> Acetyl 4-Aminobenzoylglycine Glucuronide [periplasm]. Acetyl 4-Aminobenzoylglycine Glucuronide diffusion extracellular to periplasm, no gene assigned.
- Acetyl 4-Aminobenzoylglycine Glucuronide [periplasm] + H+ [periplasm] -> Acetyl 4-Aminobenzoylglycine Glucuronide [cytosol] + H+ [cytosol]. Glucuronate transport in via proton symport Acetyl 4-Aminobenzoylglycine Glucuronide, periplasmatic, no gene assigned.
- Acetyl 4-Aminobenzoylglycine [cytosol] -> Acetyl 4-Aminobenzoylglycine [periplasm]. beta-glucuronidase reaction product export Acetyl 4-Aminobenzoylglycine, periplasmatic, no gene assigned.
- Acetyl 4-Aminobenzoylglycine [extracellular space] <-> Acetyl 4-Aminobenzoylglycine [periplasm]. Acetyl 4-Aminobenzoylglycine diffusion extracellular to periplasm, no gene assigned.
- Acetate [extracellular space] <-> Acetate [periplasm]. acetate diffusion extracellular to periplasm, no gene assigned.
- Acetate [periplasm] <-> Acetate [cytosol]. acetate transporter, periplasmatic, no gene assigned.
- Adenosine [extracellular space] <-> Adenosine [periplasm]. Adenosine diffusion extracellular to periplasm, no gene assigned.
- Adenosine [periplasm] + H+ [periplasm] <-> Adenosine [cytosol] + H+ [cytosol]. Adenosine Transport Cnt3, periplasmatic, no gene assigned.
- Adenosylcobalamin [extracellular space] <-> Adenosylcobalamin [periplasm]. Adenosylcobalamin diffusion extracellular to periplasm, no gene assigned.
- Adenosylcobalamin [periplasm] + ATP [cytosol] + H2O [cytosol] -> Adenosylcobalamin [cytosol] + ADP [cytosol] + H+ [cytosol] + phosphate [cytosol]. Adenosylcobalamin transport via ABC system, periplasmatic, no gene assigned.
- Adenosylcobalamin [cytosol] -> Adenosylcobalamin [periplasm]. Release of B12 by SIMPle Diffusion, periplasmatic, no gene assigned.
- 2-Oxoglutarate [extracellular space] <-> 2-Oxoglutarate [periplasm]. 2-Oxoglutarate diffusion extracellular to periplasm, no gene assigned.
- 2-Oxoglutarate [periplasm] + H+ [periplasm] <-> 2-Oxoglutarate [cytosol] + H+ [cytosol]. 2-oxoglutarate reversible transport via symport, periplasmatic, no gene assigned.
- L-alanyl-L-aspartate [extracellular space] <-> L-alanyl-L-aspartate [periplasm]. L-alanyl-L-aspartate diffusion extracellular to periplasm, no gene assigned.

Subsystem: Transport, periplasmatic